Cardiolipin Biosynthesis CL(14:1(9Z)/16:1(9Z)/18:1(11Z)/20:0) (SMP0097336, PW098359)

Organism: Drosophila melanogaster
Category: Metabolite Pathway / Metabolic

Description
Cardiolipin (CL) is an important component of the inner mitochondrial membrane where it constitutes about 20% of the total lipid composition. It is essential for the optimal function of numerous enzymes that are involved in mitochondrial energy metabolism (Wikipedia). Cardiolipin biosynthesis occurs mainly in the mitochondria, but there also exists an alternative synthesis route for CDP-diacylglycerol that takes place in the endoplasmic reticulum. This second route may supplement this pathway. All membrane-localized enzymes are coloured dark green in the image. First, dihydroxyacetone phosphate (or glycerone phosphate) from glycolysis is used by the cytosolic enzyme glycerol-3-phosphate dehydrogenase [NAD(+)] to synthesize sn-glycerol 3-phosphate. Second, the mitochondrial outer membrane enzyme glycerol-3-phosphate acyltransferase esterifies an acyl-group to the sn-1 position of sn-glycerol 3-phosphate to form 1-acyl-sn-glycerol 3-phosphate (lysophosphatidic acid or LPA). Third, the enzyme 1-acyl-sn-glycerol-3-phosphate acyltransferase converts LPA into phosphatidic acid (PA or 1,2-diacyl-sn-glycerol 3-phosphate) by esterifying an acyl-group to the sn-2 position of the glycerol backbone. PA is then transferred to the inner mitochondrial membrane to continue cardiolipin synthesis. Fourth, magnesium-dependent phosphatidate cytidylyltransferase catalyzes the conversion of PA into CDP-diacylglycerol. Fifth, CDP-diacylglycerol--glycerol-3-phosphate 3-phosphatidyltransferase synthesizes phosphatidylglycerophosphate (PGP). Sixth, phosphatidylglycerophosphatase and protein-tyrosine phosphatase dephosphorylates PGP to form phosphatidylglycerol (PG). Last, cardiolipin synthase catalyzes the synthesis of cardiolipin by transferring a phosphatidyl group from a second CDP-diacylglycerol to PG. It requires a divalent metal cation cofactor.

Proteins
Phosphatidate cytidylyltransferase (CdsA-RA, B6IDT4); BcDNA.GH07066 (mino, Q9Y137); 1-acyl-sn-glycerol-3-phosphate acyltransferase (Agpat1, Q9VYJ4); Glycerol-3-phosphate dehydrogenase [NAD(+)], cytoplasmic (Gpdh, Q9VML0); CDP-diacylglycerol--glycerol-3-phosphate 3-phosphatidyltransferase (PL D, Q9VE36); Phosphatidylglycerophosphatase and protein-tyrosine phosphatase 1 (PTPMT1, Q9VCI6); Probable cardiolipin synthase (CMP-forming) (CLS, Q9VBN4)

Metabolites
CDP-DG(14:1(9Z)/16:1(9Z)); CDP-DG(18:1(11Z)/20:0); CL(14:1(9Z)/16:1(9Z)/18:1(11Z)/20:0); Coenzyme A; Cytidine monophosphate; Cytidine triphosphate; Dihydroxyacetone phosphate; Glycerol 3-phosphate; Hydrogen Ion; LPA(14:1(9Z)/0:0); Myristoleoyl-CoA; NAD; NADH; PA(14:1(9Z)/16:1(9Z)); PG(14:1(9Z)/16:1(9Z)); PGP(14:1(9Z)/16:1(9Z)); Palmitoleyl-CoA; Phosphate; Pyrophosphate; Water

Reactions and transport
1. NADH + Dihydroxyacetone phosphate + Hydrogen Ion => NAD + Glycerol 3-phosphate; catalysed by Glycerol-3-phosphate dehydrogenase [NAD(+)], cytoplasmic (Gpdh)
2. Myristoleoyl-CoA + Glycerol 3-phosphate => Coenzyme A + LPA(14:1(9Z)/0:0); catalysed by BcDNA.GH07066 (mino)
3. LPA(14:1(9Z)/0:0) + Palmitoleyl-CoA => Coenzyme A + PA(14:1(9Z)/16:1(9Z)); catalysed by 1-acyl-sn-glycerol-3-phosphate acyltransferase (Agpat1)
4. Transport: PA(14:1(9Z)/16:1(9Z)) [Mitochondrial Outer Membrane] => PA(14:1(9Z)/16:1(9Z)) [Mitochondrial Inner Membrane]
5. PA(14:1(9Z)/16:1(9Z)) + Cytidine triphosphate => CDP-DG(14:1(9Z)/16:1(9Z)) + Pyrophosphate; catalysed by Phosphatidate cytidylyltransferase (CdsA-RA); EC 2.7.7.41
6. CDP-DG(14:1(9Z)/16:1(9Z)) + Glycerol 3-phosphate => PGP(14:1(9Z)/16:1(9Z)) + Cytidine monophosphate; catalysed by CDP-diacylglycerol--glycerol-3-phosphate 3-phosphatidyltransferase (PL D); EC 2.7.8.5
7. PGP(14:1(9Z)/16:1(9Z)) + Water => PG(14:1(9Z)/16:1(9Z)) + Phosphate; catalysed by Phosphatidylglycerophosphatase and protein-tyrosine phosphatase 1 (PTPMT1)
8. PG(14:1(9Z)/16:1(9Z)) + CDP-DG(18:1(11Z)/20:0) => Cytidine monophosphate + CL(14:1(9Z)/16:1(9Z)/18:1(11Z)/20:0); catalysed by Probable cardiolipin synthase (CMP-forming) (CLS)

Linked pathways
Glycolysis via Dihydroxyacetone phosphate

References
PMID 21676256, PMID 22409430, PMID 21985965, PMID 10731132, PMID 12537568, PMID 12537572